One subsystem of AGORA2 Campylobacter coli H6, a genome-scale metabolic model of Campylobacter coli H6, version 2.01: 25 reactions and 17 genes.

- Aldophosphamide + H+ + NADH ⇌ Alcophosphamide + NAD+ in the cytosol. alcophosphamide:NAD+ oxidoreductase, encoded by WP_002841626.1 or CCO91_RS03465.
- H2O + NAD+ + o-Formylbenzoic acid ⇌ 2 H+ + NADH + Phthalate in the cytosol. 2-carboxybenzaldehyde dehydrogenase, encoded by FOC43_RS02545 or CCO91_RS02065.
- 6-Oxohexanoate + H+ ⇌ Cyclohexan-1,2-dione + H2O in the cytosol. cyclohexane-1,2-dione acylhydrolase (decyclizing), encoded by FOC43_RS07425.
- cis-3-Chloro-2-propene-1-ol + NAD+ ⇌ cis-3-Chloroallyl aldehyde + H+ + NADH in the cytosol. cis-3-Chloro-2-propene-1-ol:NAD+ oxidoreductase, encoded by CCO91_RS03465 or WP_002841626.1.
- 5,6-Dihydro-5-fluorouracil + H2O ⇌ alpha-Fluoro-beta-ureidopropionic acid + H+ in the cytosol. 5,6-dihydro-5-fluorouracil amidohydrolase, encoded by CCO91_RS02195.
- 5-Deoxy-5-fluorocytidine + H2O + H+ ⇌ 5-Deoxy-5-fluorouridine + Ammonium in the cytosol. 5-deoxy-5-fluorocytidine aminohydrolase, encoded by CCO91_RS05050.
- formaldehyde + Mycothiol + NAD+ ⇌ H+ + NADH + S-Formylmycothiol in the cytosol. formaldehyde:NAD+ oxidoreductase (mycothiol-formylating), encoded by CCO91_RS02065 or FOC43_RS02545.
- 5-Fluorodeoxyuridine + ATP ⇌ 5-Fluorodeoxyuridine monophosphate + ADP in the cytosol. ATP:5-fluorodeoxyuridine 5-phosphotransferase, encoded by WP_002841812.1.
- 5-Fluorouracil + H+ + 5-Phospho-alpha-D-ribose 1-diphosphate ⇌ 5-Fluorouridine monophosphate + Diphosphate in the cytosol. 5-fluorouridine monophosphate:diphosphate phospho-alpha-D-ribosyl-transferase, encoded by CCO91_RS03055 or purF.
- ATP + Guanidinoethyl methyl phosphate ⇌ ADP + H+ + N-Phosphoguanidinoethyl methyl phosphate in the cytosol. ATP:guanidinoethyyl-methyl-phosphate phosphotransferase, encoded by CCO91_RS02425.
- Chloral Hydrate + H+ + NADH → Trichloroethanol + H2O + NAD+ in the cytosol. Trichloroethanol:NAD+ Oxidoreductase (EC 1.1.1.1), encoded by WP_002841626.1 or CCO91_RS03465. KEGG R07105.
- 2-Hydroxy-4-hydroxymethyl-benzaldehyde + H2O + NAD+ ⇌ 4-Hydroxymethylsalicylate + 2 H+ + NADH in the cytosol. 4-Hydroxymethylsalicylaldehyde: NAD+ Oxidoreductase, encoded by CCO91_RS02065 or FOC43_RS02545.
- 1-Hydroxy-2-naphthaldehyde + H2O + NAD+ ⇌ 1-Hydroxy-2-naphthoate + 2 H+ + NADH in the cytosol. 1-Hydroxy-2-naphthaldehyde: NAD+ Oxidoreductase, encoded by FOC43_RS02545 or CCO91_RS02065.
- 4-Hydroxy-5-phenyltetrahydro-1,3-oxazin-2-one + NAD+ ⇌ 5-Phenyl-1,3-oxazinane-2,4-dione + H+ + NADH in the cytosol. 4-hydroxy-5-phenyltetrahydro-1,3-oxazin-2-one:NAD+ oxidoreductase, encoded by CCO91_RS03465 or WP_002841626.1.
- ATP + Deoxy-5-methylcytidylate ⇌ 5-Methyldeoxycytidine diphosphate + ADP in the cytosol. ATP:5-methyldeoxycytidine-5-phosphate phosphotransferase, encoded by pyrH.
- H2O + 2-Hydroxy-3-methylbenzaldehyde + NAD+ ⇌ 3-Methylsalicylate + 2 H+ + NADH in the cytosol. 3-Methylsalicylaldehyde: NAD+ Oxidoreductase, encoded by FOC43_RS02545 or CCO91_RS02065.
- 1-Naphthaldehyde + H2O + NAD+ ⇌ alpha-Naphthoic acid + 2 H+ + NADH in the cytosol. 1-Naphthaldehyde: NAD+ Oxidoreductase, encoded by FOC43_RS02545 or CCO91_RS02065.
- 2-Naphthaldehyde + H2O + NAD+ ⇌ beta-Naphthoic acid + 2 H+ + NADH in the cytosol. 2-Naphthaldehyde: NAD+ Oxidoreductase, encoded by FOC43_RS02545 or CCO91_RS02065.
- H2O + Penicillin ⇌ H+ + Penicilloic acid in the cytosol. Penicillin hydrolase, encoded by CCO91_RS02195.
- H2O + Pentanamide ⇌ Valeric Acid + Ammonium in the cytosol. Pentanamide amidohydrolase, encoded by pxpB or WP_002779515.1.
- H2O + Penicillin G → Benzylpenicilloic acid + H+ in the cytosol. Penicillin G Hydrolase, encoded by CCO91_RS02195.
- 2-Phenyl-1,3-propanediol monocarbamate + NAD+ ⇌ 3-Carbamoyl-2-phenylpropionaldehyde + H+ + NADH in the cytosol. 2-phenyl-1,3-propanediol monocarbamate:NAD+ oxidoreductase, encoded by CCO91_RS03465 or WP_002841626.1.
- NAD+ + trans-3-Chloro-2-propene-1-ol ⇌ H+ + NADH + trans-3-Chloroallyl aldehyde in the cytosol. trans-3-Chloro-2-propene-1-ol:NAD+ oxidoreductase, encoded by WP_002841626.1 or CCO91_RS03465.
- 6-Thioinosine 5-monophosphate + H2O + NAD+ ⇌ 6-Thioxanthine 5-monophosphate + H+ + NADH in the cytosol. 6-thioinosine 5-monophosphate:NAD+ oxidoreductase, encoded by guaB.
- ATP + Viomycin ⇌ ADP + H+ + O-Phosphoviomycin in the cytosol. ATP:viomycin O-phosphotransferase, encoded by FOC43_RS06245 or CCO91_RS00930.

Subsystem: Xenobiotics metabolism